AGORA 1.03 Bacteroides fragilis YCH46: CoA synthesis
Organism: Bacteroides fragilis YCH46
10 reactions and 8 genes.

- apoprotein + CoA → acyl carrier protein + H+ + adenosine 3,5-bismonophosphate(4-) in the cytosol. acyl-carrier protein synthase (EC 2.7.8.7), no gene assigned.
- 3-methyl-2-oxobutanoate + H2O + 5,10-Methylenetetrahydrofolate → 2-Dehydropantoate + 5,6,7,8-Tetrahydrofolate in the cytosol. 3-methyl-2-oxobutanoate hydroxymethyltransferase (EC 2.1.2.11), encoded by 6666666.58861.peg.2233.
- 2-Dehydropantoate + H+ + NADPH ⇌ NADP+ + (R)-Pantoate in the cytosol. 2 dehydropantoate 2 reductase, encoded by 6666666.58861.peg.4718 or 6666666.58861.peg.3880.
- beta-alanine + ATP + (R)-Pantoate → AMP + H+ + (R)-Pantothenate + Diphosphate in the cytosol. pantothenate synthase (EC 6.3.2.1), encoded by 6666666.58861.peg.1058.
- ATP + (R)-Pantothenate → D-4-Phosphopantothenate + ADP + H+ in the cytosol. Pantothenate Kinase (EC 2.7.1.33), encoded by 6666666.58861.peg.1125.
- D-4-Phosphopantothenate + ATP + L-cysteine → N-((R)-4-Phosphopantothenoyl)-L-cysteine + AMP + H+ + Diphosphate in the cytosol. Phosphopantothenate-Cysteine Ligase (EC 6.3.2, 6.3.2.5), encoded by 6666666.58861.peg.3067.
- N-((R)-4-Phosphopantothenoyl)-L-cysteine + H+ → CO2 + Pantetheine 4-phosphate in the cytosol. Phosphopantothenoylcysteine Decarboxylase (EC 4.1.1.36), encoded by 6666666.58861.peg.3067 and 6666666.58861.peg.3067.
- ATP + H+ + Pantetheine 4-phosphate → Dephospho-CoA + Diphosphate in the cytosol. Phosphopantetheine Adenylyltransferase (Ec 2.7.7.3), encoded by 6666666.58861.peg.4685.
- ATP + Dephospho-CoA → ADP + CoA + H+ in the cytosol. Dephospho Coenzyme A Kinase (EC 2.7.1.24), encoded by 6666666.58861.peg.1255.
- D-4-Phosphopantothenate + CTP + L-cysteine → N-((R)-4-Phosphopantothenoyl)-L-cysteine + CMP + H+ + Diphosphate in the cytosol. (R)-4-Phosphopantothenate:L-Cysteine Ligase Ec:6.3.2.5, encoded by 6666666.58861.peg.3067.

Genes: 6666666.58861.peg.1255, 6666666.58861.peg.4718, 6666666.58861.peg.3880, 6666666.58861.peg.2233, 6666666.58861.peg.1058, 6666666.58861.peg.1125, 6666666.58861.peg.3067, 6666666.58861.peg.4685